One subsystem of 420404.10 (emmamglass/ProbioticsAndWomensHealth), a genome-scale metabolic model of Epilithonimonas hominis: 80 reactions and 75 genes.
The model file names no subsystems; reactions are grouped by the subsystem or pathway that their identifiers have in BiGG, VMH, KEGG or MetaCyc, so a group may be only a fragment of its pathway.
Identifiers like dori:FH5T_13955 are KEGG genes, often of other species, which seem to stand in for this genome's matching genes.

reaction | equation | compartment | EC | gene rule | PMID
Adenylate Cyclase, Nucleus | ATP -> cAMP + PPi + H+ | cytosol | 4.6.1.1 | dori:FH5T_13955 or lvn:BWR22_08240 or scd:Spica_2565 or cyc:PCC7424_5004 or lfs:HFV01_24045 or rga:RGR602_CH00817 or arp:NIES39_E02730 or arp:NIES39_A07050 or ttz:FHG85_12490 or ter:Tery_3412 or rhl:LPU83_pLPU83d0820 or msl:Msil_1887 | -
Adenosine 3',5'-Phosphate 5'-Nucleotidohydrolase, Nucleus | H2O + cAMP -> AMP + H+ | cytosol | 3.1.4.17, 3.1.4.53 | nbv:T478_0418 | -
Guanylate Cyclase, Nucleus | GTP -> cGMP + PPi + H+ | cytosol | 4.6.1.1, 4.6.1.2 | dori:FH5T_13955 or lvn:BWR22_08240 or scd:Spica_2565 or cyc:PCC7424_5004 or lfs:HFV01_24045 or rga:RGR602_CH00817 or arp:NIES39_E02730 or arp:NIES39_A07050 or ttz:FHG85_12490 or ter:Tery_3412 or rhl:LPU83_pLPU83d0820 or msl:Msil_1887 | -
Hypoxanthine Phosphoribosyltransferase | HYXN + PRPP -> IMP + PPi + H+ | cytosol | 2.4.2.8 | cnr:EB819_02455 | -
5'-AMP nucleotidase | H2O + IMP <-> Inosine + Phosphate | cytosol | 3.1.3.5, 3.1.3.99 | sphz:E3D81_09740 or chrs:EAG08_11045 or cio:CEQ15_22395 or vig:BKP57_13970 or rai:RA0C_0648 | -
IMP dehydrogenase | H2O + NAD + IMP <-> NADH + H+ + XMP | cytosol | 1.1.1.205 | chry:CEY12_12460 | -
Xanthosine 5'-Phosphate Phosphohydrolase | H2O + XMP -> Xanthosine + Phosphate | cytosol | 3.1.3.5 | sphz:E3D81_09740 or chrs:EAG08_11045 or cio:CEQ15_22395 or vig:BKP57_13970 or rai:RA0C_0648 | -
Gmp Synthetase | ATP + NH3 + XMP -> PPi + AMP + 3 H+ + GMP | cytosol | 6.3.4.1, 6.3.5.2 | chh:A0O34_01250 | -
Inosine-5'-Phosphate:Nadp+ Oxidoreductase (Aminating) | NADPH + 2 H+ + GMP -> NADP + NH3 + IMP | cytosol | 1.6.6.8, 1.7.1.7 | ctak:4412677_01552 | -
ADENYLOSUCCINATE-SYNTHASE-RXN | GTP + L-Aspartate + IMP -> Adenylosuccinate + Phosphate + GDP + 2 H+ | cytosol | 6.3.4.4 | cben:EG339_11820 | -
6-N-(1,2-dicarboxyethyl)AMP AMP-lyase | Adenylosuccinate <-> AMP + Fumarate | cytosol | 4.3.2.2 | cih:ATE47_09235 | -
6-N-(1,2-Dicarboxyethyl)Amp Amp-Lyase | SAICAR <-> Fumarate + AICAR | cytosol | 4.3.2.2 | cih:ATE47_09235 | -
10-Formyltetrahydrofolate:5'-phosphoribosyl-5-amino-4- | 10-Formyltetrahydrofolate + AICAR <-> FAICAR + Tetrahydrofolate | cytosol | 2.1.2.3 | cpip:CJF12_07030 | -
Phosphoribosylglycinamide Formyltransferase | 10-Formyltetrahydrofolate + GAR <-> H+ + Tetrahydrofolate + N-Formyl-GAR | cytosol | 2.1.2.2 | cnr:EB819_04110 | -
Phosphoribosylformylglycinamidine Synthase | H2O + ATP + L-Glutamine + N-Formyl-GAR -> 5'-Phosphoribosylformylglycinamidine + ADP + Phosphate + L-Glutamate + H+ | cytosol | 6.3.5.3 | chh:A0O34_17010 | -
Phosphoribosylformylglycinamidine Cyclo-Ligase | ATP + 5'-Phosphoribosylformylglycinamidine <-> ADP + Phosphate + H+ + AIR | cytosol | 6.3.3.1 | chz:CHSO_1805 | -
5-Amino-1-(5-Phospho-D-Ribosyl)Imidazole:Carbon-Dioxide Ligase (Adp-Forming) | AIR + ATP + H2CO3 -> 5-phosphoribosyl-5-carboxyaminoimidazole + ADP + Phosphate + 2 H+ | cytosol | 6.3.4.18 | cnr:EB819_07170 | -
IMP 1,2-hydrolase (decyclizing) | FAICAR -> H2O + IMP | cytosol | 2.1.2.3, 3.5.4.10 | cpip:CJF12_07030 | -
5'-AMP nucleotidase | H2O + GMP <-> Guanosine + Phosphate | cytosol | 3.1.3.5 | sphz:E3D81_09740 or chrs:EAG08_11045 or cio:CEQ15_22395 or vig:BKP57_13970 or rai:RA0C_0648 | -
Guanylate Kinase | ATP + H+ + GMP <-> ADP + GDP | cytosol | 2.7.4.8 | cgn:OK18_03530 | -
GMP synthase | H2O + ATP + L-Glutamine + XMP -> PPi + AMP + L-Glutamate + 3 H+ + GMP | cytosol | 6.3.5.2 | chh:A0O34_01250 | -
Diphosphate 5-Phospho-Alpha-D-Ribosyltransferase | Guanine + PRPP -> GMP + PPi + H+ | cytosol | 2.4.2.22, 2.4.2.7, 2.4.2.8 | cnr:EB819_02455 or cjt:EG359_15435 | -
Xmp:Pyrophosphate Phosphoribosyltransferase | XAN + PRPP -> XMP + PPi + H+ | cytosol | 2.4.2.22, 2.4.2.8 | cnr:EB819_02455 | -
GTP diphosphohydrolase (diphosphate-forming) | H2O + GTP -> PPi + 2 H+ + GMP | cytosol | 3.6.1.19, 3.6.1.8 | chrs:EAG08_14860 or pbq:C3V37_07720 or fba:FIC_01566 | -
APS:ATP adenylyltransferase | APS + ATP -> Sulfate + AppppA + H+ | cytosol | 2.7.7.53 | mdu:MDUV_43190 | -
P1,P4-Bis(5'-Adenosyl)-Tetraphosphate Adenylohydrolase | H2O + AppppA <-> ATP + AMP + H+ | cytosol | 3.6.1.17, 3.6.1.61 | mff:MFFC18_49080 or mtai:Mtai_v1c13500 | -
ADP:ATP adenylyltransferase | ATP + ADP -> Phosphate + H+ + AppppA | cytosol | 2.7.7.53 | mdu:MDUV_43190 | -
3.6.4.9-RXN | H2O + ATP -> ADP + Phosphate + H+ | cytosol | 3.6.1.15, 3.6.1.3, 3.6.1.5 | cpip:CJF12_15540 or bon:A361_18275 or clac:EG342_16590 or cbae:COR50_00485 or ddf:DEFDS_0301 or cthd:CDO33_13650 or chd:Calhy_0476 or cfm:BJL90_02685 | -
1-(5'-Phosphoribosyl)-5-Amino-4-Imidazolecarboxamide:Pyrophosphate Phosphoribosyltransferase | 5-Amino-4-imidazolecarboxyamide + PRPP -> AICAR + PPi + H+ | cytosol | 2.4.2.7 | cjt:EG359_15435 | -
Sulfate Adenylyltransferase | PPi + APS -> ATP + Sulfate | cytosol | 2.7.7.4 | pmob:HG718_01310 or paco:AACT_2993 or arb:A9P82_09380 or xau:Xaut_1400 or rpe:RPE_1761 or bsym:CIT39_26695 or fer:FNB15_04195 or ark:D6B99_13775 | -
Adenylylsulfate Kinase | ATP + APS <-> 3-phosphoadenylylsulfate + ADP + H+ | cytosol | 2.7.1.25 | pmob:HG718_01310 or xau:Xaut_1400 or rpe:RPE_1761 or bsym:CIT39_26695 or fer:FNB15_04195 | -
5'-Nucleotidase | H2O + AMP -> Adenosine + Phosphate | cytosol | 3.1.3.5 | sphz:E3D81_09740 or chrs:EAG08_11045 or cio:CEQ15_22395 or vig:BKP57_13970 or rai:RA0C_0648 | -
Purine Nucleoside Phosphorylase | Phosphate + Adenosine <-> Adenine + Ribose 1-phosphate | cytosol | 2.4.2.1 | ran:Riean_0659 or chz:CHSO_0925 | -
ADENPRIBOSYLTRAN-RXN | Adenine + PRPP -> AMP + PPi + H+ | cytosol | 2.4.2.7, 2.4.2.8 | cnr:EB819_02455 or cjt:EG359_15435 | -
Deoxyadenosine:orthophosphate ribosyltransferase | Adenine + deoxyribose-1-phosphate -> Phosphate + Deoxyadenosine | cytosol | 2.4.2.1 | ran:Riean_0659 or chz:CHSO_0925 | -
ATP:deoxyadenosine 5'-phosphotransferase | ATP + Deoxyadenosine <-> ADP + H+ + dAMP | cytosol | 2.7.1.76 | ran:Riean_0136 | -
2'-Deoxyadenosine 5'-monophosphate phosphohydrolase | dAMP + H2O -> Deoxyadenosine + Phosphate | cytosol | 3.1.3.5 | sphz:E3D81_09740 or chrs:EAG08_11045 or cio:CEQ15_22395 or vig:BKP57_13970 or rai:RA0C_0648 | -
Atp:Damp Phosphotransferase | ATP + H+ + dAMP <-> ADP + dADP | cytosol | 2.7.4.11, 2.7.4.3 | ran:Riean_0077 | -
2'-Deoxyadenosine 5'-diphosphate:oxidized-thioredoxin | ADP + trdrd <-> dADP + H2O + trdox | cytosol | 1.17.4.1 | ran:Riean_0821 or egm:AYC65_00550 | -
dATP:pyruvate 2-O-phosphotransferase | Phosphoenolpyruvate + H+ + dADP <-> dATP + Pyruvate | cytosol | 2.7.1.40 | ran:Riean_0978 | -
GTP:pyruvate 2-O-phosphotransferase | GDP + Phosphoenolpyruvate + H+ <-> Pyruvate + GTP | cytosol | 2.7.1.40 | ran:Riean_0978 | -
dATP:pyruvate O2-phosphotransferase | Phosphoenolpyruvate + H+ + dGDP <-> Pyruvate + dGTP | cytosol | 2.7.1.40 | ran:Riean_0978 | -
2'-Deoxyguanosine 5'-triphosphate diphosphohydrolase | dGTP + H2O -> dGMP + PPi + 2 H+ | cytosol | 3.6.1.-, 3.6.1.19 | chrs:EAG08_14860 or pbq:C3V37_07720 or fba:FIC_01566 | -
2'-Deoxyguanosine 5'-monophosphate phosphohydrolase | H2O + dGMP -> Deoxyguanosine + Phosphate | cytosol | 3.1.3.5 | sphz:E3D81_09740 or chrs:EAG08_11045 or cio:CEQ15_22395 or vig:BKP57_13970 or rai:RA0C_0648 | -
dGTP triphosphohydrolase | H2O + dGTP <-> Deoxyguanosine + H+ + Triphosphate | cytosol | 3.1.5.1 | chz:CHSO_3082 or cmag:CBW24_07385 | -
Dgmp Phosphotransferase | ATP + H+ + dGMP <-> ADP + dGDP | cytosol | 2.7.4.12, 2.7.4.8 | cgn:OK18_03530 | -
2'-Deoxyguanosine 5'-diphosphate:oxidized-thioredoxin | GDP + trdrd <-> dGDP + H2O + trdox | cytosol | 1.17.4.1 | ran:Riean_0821 or egm:AYC65_00550 | -
Dgdp Phosphotransferase | ATP + dGDP <-> ADP + dGTP | cytosol | 2.7.4.6 | elt:FGE20_00885 | -
Dadp Phosphotransferase | ATP + dADP <-> ADP + dATP | cytosol | 2.7.4.6 | elt:FGE20_00885 | -
Amp Phosphoribohydrolase | H2O + AMP <-> alpha-D-Ribose 5-phosphate + Adenine | cytosol | 3.2.2.4 | tht:E2K93_01925 | -
Inosine:Phosphate Alpha-D-Ribosyltransferase | HYXN + Ribose 1-phosphate -> Phosphate + Inosine | cytosol | 2.4.2.1, 2.4.2.15 | ran:Riean_0659 or chz:CHSO_0925 | -
Xanthosine:Orthophosphate Ribosyltransferase | XAN + Ribose 1-phosphate -> Phosphate + Xanthosine | cytosol | 2.4.2.-, 2.4.2.1 | ran:Riean_0659 or chz:CHSO_0925 | -
Purine Nucleoside Phosphorylase | Guanine + Ribose 1-phosphate -> Phosphate + Guanosine | cytosol | 2.4.2.1, 2.4.2.15 | ran:Riean_0659 or chz:CHSO_0925 | -
ADENOSINE-KINASE-RXN | ATP + Adenosine -> ADP + AMP + H+ | cytosol | 2.7.1.20, 2.7.1.74 | ran:Riean_0136 | -
Deoxyguanosine:orthophosphate ribosyltransferase | deoxyribose-1-phosphate + Guanine -> Phosphate + Deoxyguanosine | cytosol | 2.4.2.1, 2.4.2.4 | ran:Riean_0659 or chz:CHSO_0925 | -
Deoxyinosine:orthophosphate ribosyltransferase | HYXN + deoxyribose-1-phosphate -> Deoxyinosine + Phosphate | cytosol | 2.4.2.1, 2.4.2.4 | ran:Riean_0659 or chz:CHSO_0925 | -
P1,P4-Bis(5'-nucleosyl)-tetraphosphate nucleotidohydrolase | XppppX + H2O -> H+ + XMP + XTP | cytosol | 3.6.1.17 | mff:MFFC18_49080 | -
XTP pyrophosphohydrolase | XTP + H2O -> PPi + 2 H+ + XMP | cytosol | 3.6.1.-, 3.6.1.19, 3.6.1.66 | chrs:EAG08_14860 or pbq:C3V37_07720 or fba:FIC_01566 | -
Bis(5'-Nucleosyl)-Tetraphosphatase (Asymmetrical) | GppppG + H2O -> GTP + H+ + GMP | cytosol | 3.6.1.17 | mff:MFFC18_49080 | -
Gtp Diphosphokinase | ATP + GTP <-> AMP + 2 H+ + Guanosine 5'-triphosphate,3'-diphosphate | cytosol | 2.7.6.5 | ctak:4412677_00673 or aber:BSR55_09645 | -
Guanosine-5'-Triphosphate,3'-Diphosphate Pyrophosphatase | Guanosine 5'-triphosphate,3'-diphosphate + H2O -> Guanosine 3',5'-bis(diphosphate) + Phosphate + H+ | cytosol | 3.6.1.11, 3.6.1.40 | cnr:EB819_01395 or top:TOPB45_0837 | -
Guanosine-3',5'-bis(diphosphate) 3'-pyrophosphohydrolase | H2O + Guanosine 3',5'-bis(diphosphate) -> PPi + GDP | cytosol | 3.1.7.2 | ctak:4412677_00673 or aber:BSR55_09645 | -
Adenylokinase | ATP + AMP + H+ <-> 2 ADP | cytosol | 2.7.4.3 | ran:Riean_0077 | -
Bis(5'-Adenosyl)-Triphosphatase | ApppA + H2O -> ADP + AMP + H+ | cytosol | 3.6.1.29 | kdi:Krodi_0287 | -
Phosphoribosylaminoimidazole-Succinocarboxamide Synthetase | 5'-Phosphoribosyl-4-carboxy-5-aminoimidazole + ATP + L-Aspartate -> SAICAR + ADP + Phosphate + 2 H+ | cytosol | 6.3.2.6 | chrs:EAG08_21040 | -
2',3'-Cyclic GMP 3'-nucleotidohydrolase | 2',3'-Cyclic GMP + H2O <-> Gp + H+ | cytosol | 3.1.4.16 | vig:BKP57_13970 | -
3'-nucleotidase (GMP) | H2O + Gp -> Phosphate + Guanosine | cytosol | 3.1.3.6 | vig:BKP57_13970 | -
2',3'-Cyclic AMP 3'-nucleotidohydrolase | 2',3'-Cyclic AMP + H2O <-> 3'-AMP + H+ | cytosol | 3.1.4.16 | vig:BKP57_13970 | -
3'-Adenosine monophosphate phosphohydrolase | H2O + 3'-AMP -> Phosphate + Adenosine | cytosol | 3.1.3.6 | vig:BKP57_13970 | -
Urate,Nadh:Oxygen Oxidoreductase (5-Hydroxyisourate Forming) | Urate + NADH + O2 + H+ -> 5-Hydroxyisourate + H2O + NAD | cytosol | 1.14.13.113 | bfd:NCTC4823_00228 | -
Glutamine Ribosylpyrophosphate 5-Phosphate Amidotransferase | H2O + L-Glutamine + PRPP -> PPi + L-Glutamate + H+ + 5-Phosphoribosylamine | cytosol | 2.4.2.14 | cnr:EB819_02890 | -
Phosphoribosylglycinamide Synthetase | 5-Phosphoribosylamine + ATP + Glycine -> ADP + Phosphate + H+ + GAR | cytosol | 6.3.4.13 | chz:CHSO_1808 | -
Allantoinase | (S)-(+)-allantoin + H2O -> Allantoate + H+ | cytosol | 3.5.2.5 | pspg:AK823_09980 | -
ATP:IDP phosphotransferase | ATP + IDP <-> ADP + ITP | cytosol | 2.7.4.6 | elt:FGE20_00885 | -
Inosine 5'-triphosphate pyrophosphohydrolase | H2O + ITP -> PPi + 2 H+ + IMP | cytosol | 3.6.1.-, 3.6.1.19, 3.6.1.8 | chrs:EAG08_14860 or pbq:C3V37_07720 or fba:FIC_01566 | -
ATP:ADP phosphatransferase | -> | several | - | elt:FGE20_00885 | - Closed in the default model.
Gdp Phosphotransferase | ATP + GDP <-> ADP + GTP | cytosol | 2.7.4.6 | elt:FGE20_00885 | -
Atp:Didp Phosphotransferase | dIDP + ATP <-> dITP + ADP | cytosol | 2.7.4.6 | elt:FGE20_00885 | -
2'-Deoxyinosine-5'-triphosphate pyrophosphohydrolase | dITP + H2O -> dIMP + PPi + 2 H+ | cytosol | 3.6.1.-, 3.6.1.19 | chrs:EAG08_14860 or pbq:C3V37_07720 or fba:FIC_01566 | -
5-carboxyamino-1-(5-phospho-D-ribosyl)imidazole carboxymutase | 5'-Phosphoribosyl-4-carboxy-5-aminoimidazole -> H+ + 5-phosphoribosyl-5-carboxyaminoimidazole | cytosol | 5.4.99.18 | ctak:4412677_00860 | -

Genes: dori:FH5T_13955, lvn:BWR22_08240, scd:Spica_2565, cyc:PCC7424_5004, lfs:HFV01_24045, rga:RGR602_CH00817, arp:NIES39_E02730, arp:NIES39_A07050, ttz:FHG85_12490, ter:Tery_3412, rhl:LPU83_pLPU83d0820, msl:Msil_1887, cnr:EB819_02455, cjt:EG359_15435, chrs:EAG08_14860, pbq:C3V37_07720, fba:FIC_01566, mdu:MDUV_43190, cpip:CJF12_15540, bon:A361_18275, clac:EG342_16590, cbae:COR50_00485, ddf:DEFDS_0301, cthd:CDO33_13650, chd:Calhy_0476, cfm:BJL90_02685, cnr:EB819_01395, top:TOPB45_0837, pmob:HG718_01310, paco:AACT_2993, arb:A9P82_09380, xau:Xaut_1400, rpe:RPE_1761, bsym:CIT39_26695, fer:FNB15_04195, ark:D6B99_13775, ctak:4412677_01552, cpip:CJF12_07030, sphz:E3D81_09740, chrs:EAG08_11045, cio:CEQ15_22395, vig:BKP57_13970, rai:RA0C_0648, ran:Riean_0821, egm:AYC65_00550, ran:Riean_0659, chz:CHSO_0925, cnr:EB819_04110, chry:CEY12_12460, nbv:T478_0418, mff:MFFC18_49080, mtai:Mtai_v1c13500, ctak:4412677_00673, aber:BSR55_09645, ran:Riean_0077, cben:EG339_11820, chh:A0O34_17010, ran:Riean_0978, kdi:Krodi_0287, chrs:EAG08_21040, bfd:NCTC4823_00228, chz:CHSO_3082, cmag:CBW24_07385, chz:CHSO_1808, tht:E2K93_01925, cnr:EB819_02890, pspg:AK823_09980, cnr:EB819_07170, elt:FGE20_00885, ctak:4412677_00860, cih:ATE47_09235, ran:Riean_0136, chz:CHSO_1805, chh:A0O34_01250, cgn:OK18_03530

Subsystem: Purine metabolism